A KEGG organism pathway
Organism: Streptomyces sp. Sge12 (Prokaryotes > Bacteria > Actinomycetota > Streptomyces)
The steps and any description are KEGG's general ones. This genome's genes are matched to them by orthology.
Only part of this genome's gene assignments is listed here.

Reaction sequence 1 (genes listed for only part of it)
1) L-Glutamate => 4-Aminobutanoate. Reaction R00261.
2) 4-Aminobutanoate <=> Succinate semialdehyde. 4-Aminobutanoate + 2-Oxoglutarate <=> Succinate semialdehyde + L-Glutamate (R01648, EC 2.6.1.19). Catalysed by 4-aminobutyrate aminotransferase / (S)-3-amino-2-methylpropionate transaminase / 5-aminovalerate transaminase: B6R96_10160.
3) Succinate semialdehyde => Succinate. Succinate semialdehyde + NAD+ + H2O <=> Succinate + NADH + H+ (R00713, EC 1.2.1.16). Catalysed by succinate-semialdehyde dehydrogenase / glutarate-semialdehyde dehydrogenase: B6R96_13895, gabD2 (B6R96_14545). Alternatively: Succinate semialdehyde + NADP+ + H2O <=> Succinate + NADPH + H+ (R00714, EC 1.2.1.16, 1.2.1.79). Catalysed by succinate-semialdehyde dehydrogenase / glutarate-semialdehyde dehydrogenase: B6R96_13895, gabD2.

Further reactions
* Pyruvate => (S)-2-Acetolactate. (S)-2-Acetolactate + CO2 <=> 2 Pyruvate (R00226, EC 2.2.1.6). Catalysed by acetolactate synthase I/II/III large subunit: B6R96_10995.
* Butanoyl-CoA => Crotonoyl-CoA. Butanoyl-CoA + FAD <=> FADH2 + Crotonoyl-CoA (R01175, EC 1.3.8.1). Catalysed by butyryl-CoA dehydrogenase: B6R96_07760.
* Crotonoyl-CoA <=> (S)-3-Hydroxybutanoyl-CoA. (S)-3-Hydroxybutanoyl-CoA <=> Crotonoyl-CoA + H2O (R03026, EC 4.2.1.150). Catalysed by short-chain-enoyl-CoA hydratase: B6R96_02650.

This pathway is Butanoate metabolism - Streptomyces sp. Sge12.
KEGG pathway stsg00650
Class: Metabolism > Carbohydrate metabolism
